# Cardiolipin Biosynthesis CL(14:0/14:0/18:0/20:0) (PW008212)

Organism: Saccharomyces cerevisiae S288C
Source: YMDB

## Proteins
Probable 1-acyl-sn-glycerol-3-phosphate acyltransferase (SLC1, YDL052C, P33333); Glycerol-3-phosphate O-acyltransferase 1 (GPT1, YBL011W, P32784); Glycerol-3-phosphate O-acyltransferase 2 (GPT2, YKR067W, P36148); Lysophospholipid acyltransferase (ALE1, YOR175C, Q08548); CDP-diacylglycerol--glycerol-3-phosphate 3-phosphatidyltransferase (PGS1, YCL004W, P25578); Phosphatidate cytidylyltransferase (CDS1, YBR029C, P38221); Cardiolipin synthase (CRD1, YDL142C, Q07560); Lipase 5 (TGL5, YOR081C, Q12043); Lipase 4 (TGL4, YKR089C, P36165); Phosphatidylglycerophosphatase GEP4, mitochondrial (GEP4, YHR100C, P38812); Taz1p (N1NWI7); Cld1p (N1P9W4); Mitochondrial distribution and morphology protein 35 (MDM35, YKL053C-A, O60200); Mitochondrial distribution and morphology protein 10 (MDM10, YAL010C, P18409); Maintenance of mitochondrial morphology protein 1 (MMM1, YLL006W, P41800); Mitochondrial distribution and morphology protein 34 (MDM34, YGL219C, P53083); Phosphatidate cytidylyltransferase, mitochondrial (TAM41, YGR046W, P53230); Protein UPS1, mitochondrial (UPS1, YLR193C, Q05776); Lysophosphatidic acid:oleoyl-CoA acyltransferase 1 (LOA1, YPR139C, Q06508); Mitochondrial distribution and morphology protein 12 (MDM12, YOL009C, Q92328)

## Metabolites
Coenzyme A; Glycerol 3-phosphate; Pyrophosphate; LPA(16:0/0:0); Cytidine triphosphate; Palmityl-CoA; Dihydroxyacetone phosphate; Cytidine monophosphate; NADPH; NADP; hexadec-2-enoyl-CoA; palmitoyl-CoA; hydron; water; phosphate; PA(16:0/16:1(9Z)); CL(14:0/14:0/18:0/20:0); 1-MLCL(0:0/14:0/18:0/20:0); 2-MLCL(14:0/18:0/20:0/0:0); CDP-DG(14:0/14:0); CDP-DG(18:0/20:0); PA(14:0/14:0); PG(14:0/14:0); Glycerone phosphate; PGP(14:0/14:0)

## Reactions of these enzymes among the pathway's metabolites
1. PA(14:0/14:0) + hydron + Cytidine triphosphate => Pyrophosphate + CDP-DG(14:0/14:0); enzyme: Phosphatidate cytidylyltransferase (CDS1), Phosphatidate cytidylyltransferase, mitochondrial (TAM41)
2. CDP-DG(14:0/14:0) + Glycerol 3-phosphate => PGP(14:0/14:0) + hydron + Cytidine monophosphate; enzyme: CDP-diacylglycerol--glycerol-3-phosphate 3-phosphatidyltransferase (PGS1)
3. PGP(14:0/14:0) + water => phosphate + PG(14:0/14:0); enzyme: Phosphatidylglycerophosphatase GEP4, mitochondrial (GEP4)
4. PG(14:0/14:0) + CDP-DG(18:0/20:0) => Cytidine monophosphate + Hydrogen Ion + CL(14:0/14:0/18:0/20:0); enzyme: Cardiolipin synthase (CRD1)
5. CL(14:0/14:0/18:0/20:0) => 1-MLCL(0:0/14:0/18:0/20:0); enzyme: Cld1p (N1P9W4)
6. 2-MLCL(14:0/18:0/20:0/0:0) => CL(14:0/14:0/18:0/20:0); enzyme: Taz1p (N1NWI7)